Toluene degradation in Nakamurella multipartita (strain ATCC 700099 / DSM 44233 / JCM 9543 / Y-104)
Subsystem of Path2Models BMID000000140506, a genome-scale metabolic model of Nakamurella multipartita (strain ATCC 700099 / DSM 44233 / JCM 9543 / Y-104). It holds 4 reactions and 9 genes.
The model assigns no subsystems; reactions are grouped by the KEGG pathway of their KEGG reaction, so a group may be only a fragment of its pathway. Arrows are two-way because the pipeline did not curate directions.

- H(+) + NADH(2-) + dioxygen + toluene <=> toluene-cis-1,2-dihydrodiol + NAD(+) in the intracellular. toluene,NADH:oxygen oxidoreductase (1,2-hydroxylating) (EC 1.14.12.11), encoded by Namu_3641.
- H2O + 3-Chloro-2-methyldienelactone <=> H(+) + 3-chloro-2-methyl-maleylacetate in the intracellular. dienelactone hydrolase (EC 3.1.1.45), encoded by Namu_2943.
- H2O + 2-chloro-5-methyl-dienelactone <=> H(+) + 2-chloro-5-methyl-maleylacetate in the intracellular. dienelactone hydrolase (EC 3.1.1.-, 3.1.1.45), encoded by Namu_2943.
- H2O + (E)-2-benzylidenesuccinyl-CoA(5-) <=> 2-carboxymethyl-3-hydroxyphenylpropionyl-CoA in the intracellular. R05599 (EC 4.2.1.-), encoded by MetaCyc_GHQL_818_MONOMER or MetaCyc_GHQL_888_MONOMER or MetaCyc_GHQL_894_MONOMER or MetaCyc_GHQL_2180_MONOMER or MetaCyc_GHQL_2321_MONOMER or MetaCyc_GHQL_2515_MONOMER or MetaCyc_GHQL_4912_MONOMER.